A KEGG organism pathway
Organism: Methanoregula boonei (Prokaryotes > Archaea > Methanobacteriota > Methanoregula)
Projected from a reference pathway through KEGG orthologs, so not all of it need apply to this organism.

Reaction sequence 1
(1) D-Glucose 1-phosphate => dTDP-glucose. dTTP + D-Glucose 1-phosphate <=> Diphosphate + dTDP-glucose (R02328, EC 2.7.7.24). Catalysed by glucose-1-phosphate thymidylyltransferase: Mboo_0253, Mboo_1752; UDP-N-acetylglucosamine diphosphorylase / glucose-1-phosphate thymidylyltransferase / UDP-N-acetylgalactosamine diphosphorylase / glucosamine-1-phosphate N-acetyltransferase / galactosamine-1-phosphate N-acetyltransferase: Mboo_0254.
(2) dTDP-glucose => dTDP-4-oxo-6-deoxy-D-glucose. dTDP-glucose <=> dTDP-4-oxo-6-deoxy-D-glucose + H2O (R06513, EC 4.2.1.46). Catalysed by dTDP-glucose 4,6-dehydratase: Mboo_1749.
(3) dTDP-4-oxo-6-deoxy-D-glucose <=> dTDP-4-dehydro-beta-L-rhamnose (R06514, EC 5.1.3.13). Catalysed by dTDP-4-dehydrorhamnose 3,5-epimerase: Mboo_1751.
(4) dTDP-4-dehydro-beta-L-rhamnose => dTDP-L-rhamnose. dTDP-L-rhamnose + NADP+ <=> dTDP-4-dehydro-beta-L-rhamnose + NADPH + H+ (R02777, EC 1.1.1.133). Catalysed by dTDP-4-dehydrorhamnose reductase: Mboo_1750.

Reaction sequence 2
(1) D-Fructose 6-phosphate => D-Glucosamine 6-phosphate. L-Glutamine + D-Fructose 6-phosphate <=> L-Glutamate + D-Glucosamine 6-phosphate (R00768, EC 2.6.1.16). Catalysed by glutamine---fructose-6-phosphate transaminase (isomerizing): Mboo_0252.
(2) D-Glucosamine 6-phosphate => alpha-D-Glucosamine 1-phosphate. alpha-D-Glucosamine 1-phosphate <=> D-Glucosamine 6-phosphate (R02060, EC 5.4.2.10). Catalysed by phosphoglucosamine mutase: Mboo_0255.
(3) alpha-D-Glucosamine 1-phosphate => N-Acetyl-alpha-D-glucosamine 1-phosphate. Acetyl-CoA + alpha-D-Glucosamine 1-phosphate <=> CoA + N-Acetyl-alpha-D-glucosamine 1-phosphate (R05332, EC 2.3.1.157). Catalysed by UDP-N-acetylglucosamine diphosphorylase / glucose-1-phosphate thymidylyltransferase / UDP-N-acetylgalactosamine diphosphorylase / glucosamine-1-phosphate N-acetyltransferase / galactosamine-1-phosphate N-acetyltransferase: Mboo_0254.
(4) N-Acetyl-alpha-D-glucosamine 1-phosphate => UDP-N-acetyl-alpha-D-glucosamine. UTP + N-Acetyl-alpha-D-glucosamine 1-phosphate <=> Diphosphate + UDP-N-acetyl-alpha-D-glucosamine (R00416, EC 2.7.7.23). Catalysed by UDP-N-acetylglucosamine diphosphorylase / glucose-1-phosphate thymidylyltransferase / UDP-N-acetylgalactosamine diphosphorylase / glucosamine-1-phosphate N-acetyltransferase / galactosamine-1-phosphate N-acetyltransferase: Mboo_0254.

Reaction sequence 3
(1) D-Fructose 6-phosphate <=> D-Mannose 6-phosphate. D-Mannose 6-phosphate <=> D-Fructose 6-phosphate (R00772, EC 5.3.1.8). Catalysed by mannose-1-phosphate guanylyltransferase / mannose-6-phosphate isomerase: Mboo_2443.
(2) D-Mannose 6-phosphate <=> D-Mannose 1-phosphate (R01818, EC 5.4.2.8). Catalysed by phosphomannomutase / phosphoglucomutase: Mboo_0714.
(3) D-Mannose 1-phosphate => GDP-mannose. GTP + D-Mannose 1-phosphate <=> Diphosphate + GDP-mannose (R00885, EC 2.7.7.13). Catalysed by mannose-1-phosphate guanylyltransferase: Mboo_1899; mannose-1-phosphate guanylyltransferase / mannose-6-phosphate isomerase: Mboo_2443.

Reaction sequence 4 (genes listed for only part of it)
(1) D-Fructose 6-phosphate => D-Glucosamine 6-phosphate. Reaction R00768 (Mboo_0252), as in step 1 of reaction sequence 2.
(2) D-Glucosamine 6-phosphate <=> D-Galactosamine 6-phosphate. Reaction R12220. No gene is listed for this step.
(3) D-Galactosamine 6-phosphate => alpha-D-Galactosamine 1-phosphate. Reaction R12221. No gene is listed for this step.
(4) alpha-D-Galactosamine 1-phosphate => N-Acetyl-alpha-D-galactosamine 1-phosphate. Acetyl-CoA + alpha-D-Galactosamine 1-phosphate <=> CoA + N-Acetyl-alpha-D-galactosamine 1-phosphate (R12242, EC 2.3.1.276). Catalysed by UDP-N-acetylglucosamine diphosphorylase / glucose-1-phosphate thymidylyltransferase / UDP-N-acetylgalactosamine diphosphorylase / glucosamine-1-phosphate N-acetyltransferase / galactosamine-1-phosphate N-acetyltransferase: Mboo_0254.
(5) N-Acetyl-alpha-D-galactosamine 1-phosphate => UDP-N-acetyl-D-galactosamine. UTP + N-Acetyl-alpha-D-galactosamine 1-phosphate <=> Diphosphate + UDP-N-acetyl-D-galactosamine (R10183, EC 2.7.7.83). Catalysed by UDP-N-acetylglucosamine diphosphorylase / glucose-1-phosphate thymidylyltransferase / UDP-N-acetylgalactosamine diphosphorylase / glucosamine-1-phosphate N-acetyltransferase / galactosamine-1-phosphate N-acetyltransferase: Mboo_0254.

Reaction sequence 5 (genes listed for only part of it)
(1) alpha-D-Glucose => alpha-D-Glucose 6-phosphate. Reaction R01786 or R02189. No gene is listed for this step.
(2) alpha-D-Glucose 6-phosphate => D-Glucose 1-phosphate. D-Glucose 1-phosphate <=> alpha-D-Glucose 6-phosphate (R00959, EC 5.4.2.2). Catalysed by phosphomannomutase / phosphoglucomutase: Mboo_0714.
(3) D-Glucose 1-phosphate => UDP-glucose. UTP + D-Glucose 1-phosphate <=> Diphosphate + UDP-glucose (R00289, EC 2.7.7.9). Catalysed by UTP--glucose-1-phosphate uridylyltransferase: Mboo_1765.

Reaction sequence 6 (genes listed for only part of it)
(1) UDP-glucose => UDP-glucuronate. UDP-glucose + H2O + 2 NAD+ <=> UDP-glucuronate + 2 NADH + 2 H+ (R00286, EC 1.1.1.22). Catalysed by UDPglucose 6-dehydrogenase: Mboo_1764.
(2) UDP-glucuronate => UDP-D-xylose. UDP-glucuronate <=> UDP-D-xylose + CO2 (R01384, EC 4.1.1.35). Catalysed by UDP-glucuronate decarboxylase: Mboo_1766.
(3) UDP-D-xylose <=> UDP-L-arabinose. Reaction R01473. No gene is listed for this step.

Further reactions
* CDP-3,6-dideoxy-D-glucose <=> CDP-3,6-dideoxy-D-mannose (R04266, EC 5.1.3.10). Catalysed by CDP-paratose 2-epimerase: Mboo_1767, Mboo_1768.
* GDP-mannose => GDP-4-dehydro-6-deoxy-D-mannose. GDP-mannose <=> GDP-4-dehydro-6-deoxy-D-mannose + H2O (R00888, EC 4.2.1.47). Catalysed by GDPmannose 4,6-dehydratase: Mboo_1756, Mboo_1762.
* UDP-N-acetyl-D-mannosamine => UDP-N-acetyl-D-mannosaminouronate. UDP-N-acetyl-D-mannosamine + 2 NAD+ + H2O <=> UDP-N-acetyl-D-mannosaminouronate + 2 NADH + 2 H+ (R03317, EC 1.1.1.336). Catalysed by UDP-N-acetyl-D-mannosaminuronic acid dehydrogenase: Mboo_1832.
* UDP-glucose <=> UDP-alpha-D-galactose (R00291, EC 5.1.3.2). Catalysed by UDP-glucose 4-epimerase: Mboo_0677.

The pathway described above: Biosynthesis of nucleotide sugars - Methanoregula boonei
KEGG pathway mbn01250
Class: Pathway map

Modules complete in this genome
* dTDP-L-Rha biosynthesis, Glc-1P => dTDP-L-Rha (M00793)
* UDP-GlcNAc biosynthesis, prokaryotes, Fru-6P => UDP-GlcNAc (M00909)
* GDP-Man biosynthesis, Fru-6P => GDP-Man (M01000)
